iBsu1103 (SophiaSantos/DesignOptimizationMicrobialCommunities): Valine, leucine and isoleucine degradation
Organism: an organism or community that the file does not name
22 reactions.
The model file names no subsystems; reactions are grouped by the subsystem or pathway that their identifiers have in BiGG, VMH, KEGG or MetaCyc, so a group may be only a fragment of its pathway.

- Propanoyl-CoA_C24H37N7O17P3S + ATP_C10H13N5O13P3 + HCO3-_CHO3 => H+ + Orthophosphate_HO4P + ADP_C10H13N5O10P2 + (S)-2-Methyl-3-oxopropanoyl-CoA_C25H36N7O19P3S in the cytosol. Propanoyl-CoA:carbon-dioxide ligase (ADP-forming) (EC 6.4.1.3), no gene assigned.
- 3-Methylcrotonyl-CoA_C26H39N7O17P3S + ATP_C10H13N5O13P3 + HCO3-_CHO3 <=> H+ + 3-Methylglutaconyl-CoA_C27H38N7O19P3S + Orthophosphate_HO4P + ADP_C10H13N5O10P2 in the cytosol. 3-Methylcrotonoyl-CoA:carbon-dioxide ligase (ADP-forming) (EC 6.4.1.4), no gene assigned.
- (S)-3-Hydroxy-3-methylglutaryl-CoA_C27H40N7O20P3S <=> H2O_H2O + 3-Methylglutaconyl-CoA_C27H38N7O19P3S in the cytosol. (S)-3-Hydroxy-3-methylglutaryl-CoA hydro-lyase (EC 4.2.1.18), no gene assigned.
- H2O_H2O + L-Valine + NAD+_C21H26N7O14P2 <=> H+ + 3-Methyl-2-oxobutanoic acid + NH3_H4N + NADH_C21H27N7O14P2 in the cytosol. L-Valine:NAD+ oxidoreductase(deaminating) (EC 1.4.1.-, 1.4.1.23, 1.4.1.9), no gene assigned.
- L-Valine + 2-Oxoglutarate_C5H4O5 <=> L-Glutamate_C5H8NO4 + 3-Methyl-2-oxobutanoic acid in the cytosol. L-Valine:2-oxoglutarate aminotransferase (EC 2.6.1.42, 2.6.1.6), no gene assigned.
- H+ + 3-Methyl-2-oxobutanoic acid + Thiamin diphosphate => 2-Methyl-1-hydroxypropyl-ThPP_C16H25N4O8P2S + CO2_CO2 in the cytosol. rxn07430 (EC 1.2.4.4), no gene assigned.
- Lipoamide + 2-Methyl-1-hydroxypropyl-ThPP_C16H25N4O8P2S <=> S-(2-Methylpropanoyl)-dihydrolipoamide_C12H23NO2S2 + Thiamin diphosphate in the cytosol. rxn07431 (EC 1.2.4.4), no gene assigned.
- 2-Methylpropanoyl-CoA_C25H39N7O17P3S + Dihydrolipoamide <=> CoA_C21H33N7O16P3S + S-(2-Methylpropanoyl)-dihydrolipoamide_C12H23NO2S2 in the cytosol. 2-methylpropanoyl-CoA:enzyme N6-(dihydrolipoyl)lysine (EC 2.3.1.168), no gene assigned.
- 3-Methylbutanoyl-CoA_C26H41N7O17P3S + Dihydrolipoamide <=> CoA_C21H33N7O16P3S + [Dihydrolipoyllysine-residue_(2-methylpropanoyl)transferase] S-(3-methylbutanoyl)dihydrolipoyllysine_C13H25NO2S2 in the cytosol. 3-methylbutanoyl-CoA:enzyme N6-(dihydrolipoyl)lysine (EC 2.3.1.168), no gene assigned.
- 3-Methyl-1-hydroxybutyl-ThPP_C17H27N4O8P2S + Lipoamide <=> [Dihydrolipoyllysine-residue_(2-methylpropanoyl)transferase] S-(3-methylbutanoyl)dihydrolipoyllysine_C13H25NO2S2 + Thiamin diphosphate in the cytosol. rxn07433 (EC 1.2.4.4), no gene assigned.
- H+ + 4-Methyl-2-oxopentanoate_C6H9O3 + Thiamin diphosphate => 3-Methyl-1-hydroxybutyl-ThPP_C17H27N4O8P2S + CO2_CO2 in the cytosol. rxn07432 (EC 1.2.4.4), no gene assigned.
- 2-Methyl-1-hydroxybutyl-ThPP_C17H27N4O8P2S + Lipoamide <=> [Dihydrolipoyllysine-residue_(2-methylpropanoyl)transferase] S-(2-methylbutanoyl)dihydrolipoyllysine_C13H25NO2S2 + Thiamin diphosphate in the cytosol. rxn07435 (EC 1.2.4.4), no gene assigned.
- 2-Methylbutanoyl-CoA_C26H41N7O17P3S + Dihydrolipoamide <=> [Dihydrolipoyllysine-residue_(2-methylpropanoyl)transferase] S-(2-methylbutanoyl)dihydrolipoyllysine_C13H25NO2S2 + CoA_C21H33N7O16P3S in the cytosol. (S)-2-methylbutanoyl-CoA:enzyme N6-(dihydrolipoyl)lysine (EC 2.3.1.168), no gene assigned.
- Propanoyl-CoA_C24H37N7O17P3S + Acetyl-CoA_C23H35N7O17P3S <=> CoA_C21H33N7O16P3S + 2-Methylacetoacetyl-CoA_C26H39N7O18P3S in the cytosol. Propanoyl-CoA:acetyl-CoA C-acyltransferase (EC 2.3.1.16, 2.3.1.9), no gene assigned.
- NAD+_C21H26N7O14P2 + (2S,3S)-3-Hydroxy-2-methylbutanoyl-CoA_C26H41N7O18P3S <=> H+ + NADH_C21H27N7O14P2 + 2-Methylacetoacetyl-CoA_C26H39N7O18P3S in the cytosol. (2S,3S)-3-hydroxy-2-methylbutanoyl-CoA:NAD+ oxidoreductase (EC 1.1.1.178, 1.1.1.35), no gene assigned.
- H2O_H2O + NAD+_C21H26N7O14P2 + L-Leucine <=> H+ + NH3_H4N + NADH_C21H27N7O14P2 + 4-Methyl-2-oxopentanoate_C6H9O3 in the cytosol. L-leucine:NAD+ oxidoreductase(deaminating) (EC 1.4.1.9), no gene assigned.
- L-Leucine + 2-Oxoglutarate_C5H4O5 <=> L-Tyrosine + 4-Methyl-2-oxopentanoate_C6H9O3 in the cytosol. L-Leucine:2-oxoglutarate aminotransferase (EC 2.6.1.42, 2.6.1.6, 2.6.1.67), no gene assigned.
- H+ + (S)-3-Methyl-2-oxopentanoic acid + Thiamin diphosphate => 2-Methyl-1-hydroxybutyl-ThPP_C17H27N4O8P2S + CO2_CO2 in the cytosol. rxn07434 (EC 1.2.4.4), no gene assigned.
- L-Glutamate_C5H8NO4 + (S)-3-Methyl-2-oxopentanoic acid => L-Isoleucine_C6H13NO2 + 2-Oxoglutarate_C5H4O5 in the cytosol. L-Isoleucine:2-oxoglutarate aminotransferase (EC 2.6.1.42), no gene assigned.
- (2S,3S)-3-Hydroxy-2-methylbutanoyl-CoA_C26H41N7O18P3S <=> H2O_H2O + 2-Methylbut-2-enoyl-CoA_C26H39N7O17P3S in the cytosol. (2S,3S)-3-Hydroxy-2-methylbutanoyl-CoA hydro-liase (EC 4.2.1.17), no gene assigned.
- 2-Methylprop-2-enoyl-CoA_C25H37N7O17P3S + H2O_H2O <=> (S)-3-Hydroxyisobutyryl-CoA_C25H39N7O18P3S in the cytosol. (S)-3-Hydroxyisobutyryl-CoA hydro-lyase (EC 4.2.1.17), no gene assigned.
- FADH2_C27H33N9O15P2 + 3-Methylcrotonyl-CoA_C26H39N7O17P3S => 3-Methylbutanoyl-CoA_C26H41N7O17P3S + FAD_C27H31N9O15P2 in the cytosol. 3-Methylbutanoyl-CoA:(acceptor) 2,3-oxidoreductase (EC 1.3.8.4, 1.3.99.10, 1.3.99.3), no gene assigned.